Calvin-Benson-Bassham cycle in an organism or community that the file does not name
Subsystem of MGYG000314508.gff (ParkinsonLab/ChickenGIT_modeling), a genome-scale metabolic model of an organism or community that the file does not name. It holds 11 reactions and 3 genes.
The model file names no subsystems; reactions are grouped by the subsystem or pathway that their identifiers have in BiGG, VMH, KEGG or MetaCyc, so a group may be only a fragment of its pathway.

reaction | equation | compartment | EC | gene rule | PMID
rxn01100_c0: ATP:3-phospho-D-glycerate 1-phosphotransferase | ATP + 3-Phosphoglycerate <-> ADP + 1,3-Bisphospho-D-glycerate | cytosol | 2.7.2.3 | MGYG000314508_26_2373_3518 | -
rxn00782_c0: D-Glyceraldehyde-3-phosphate:NADP+ oxidoreductase(phosphorylating) | H+ + 1,3-Bisphospho-D-glycerate + NADPH -> Phosphate + NADP + Glyceraldehyde3-phosphate | cytosol | 1.2.1.13 | MGYG000314508_8_20629_21621 | -
rxn00785_c0: D-Fructose 6-phosphate:D-glyceraldehyde-3-phosphate glycolaldehyde transferase | D-fructose-6-phosphate + Glyceraldehyde3-phosphate <-> D-Xylulose5-phosphate + D-Erythrose4-phosphate | cytosol | 2.2.1.1 | MGYG000314508_44_2808_874 | -
rxn01200_c0: Sedoheptulose-7-phosphate:D-glyceraldehyde-3-phosphate glycolaldehyde transferase | Glyceraldehyde3-phosphate + Sedoheptulose7-phosphate <-> ribose-5-phosphate + D-Xylulose5-phosphate | cytosol | 2.2.1.1 | MGYG000314508_44_2808_874 | -
rxn04443_c0: sedoheptulose-7-phosphate:D-glyceraldehyde-3-phosphate glycolaldehydetransferase | ribose-5-phosphate + Aminofructose 6-phosphate <-> Sedoheptulose7-phosphate + Iminoerythrose 4-phosphate | cytosol | 2.2.1.1 | MGYG000314508_44_2808_874 | -
rxn04678_c0: D-Sedoheptulose-7-phosphate:thiamin diphosphate glycolaldehydetransferase | Sedoheptulose7-phosphate + TPP <-> ribose-5-phosphate + 2-(1,2-Dihydroxyethyl)-TPP | cytosol | 2.2.1.1 | MGYG000314508_44_2808_874 | -
rxn04676_c0: D-xylulose-5-phosphate:thiamin diphosphate glycolaldehydetransferase | D-Xylulose5-phosphate + TPP <-> Glyceraldehyde3-phosphate + 2-(1,2-Dihydroxyethyl)-TPP | cytosol | 2.2.1.1 | MGYG000314508_44_2808_874 | -
rxn15228_c0: Sedoheptulose-7-phosphate:D-glyceraldehyde-3-phosphate glycolaldehyde transferase | Glyceraldehyde3-phosphate + Sedoheptulose7-phosphate <-> D-Xylulose5-phosphate + alpha-D-Ribose 5-phosphate | cytosol | 2.2.1.1 | MGYG000314508_44_2808_874 | -
rxn15271_c0: beta-D-Fructose 6-phosphate:D-glyceraldehyde-3-phosphate glycolaldehyde transferase | Glyceraldehyde3-phosphate + 6-O-phosphonato-beta-D-fructofuranose <-> D-Xylulose5-phosphate + D-Erythrose4-phosphate | cytosol | 2.2.1.1 | MGYG000314508_44_2808_874 | -
rxn15630_c0: sedoheptulose-7-phosphate:D-glyceraldehyde-3-phosphate glycolaldehydetransferase | Aminofructose 6-phosphate + alpha-D-Ribose 5-phosphate <-> Sedoheptulose7-phosphate + Iminoerythrose 4-phosphate | cytosol | 2.2.1.1 | MGYG000314508_44_2808_874 | -
rxn15640_c0: D-Sedoheptulose-7-phosphate:thiamin diphosphate glycolaldehydetransferase | Sedoheptulose7-phosphate + TPP <-> 2-(1,2-Dihydroxyethyl)-TPP + alpha-D-Ribose 5-phosphate | cytosol | 2.2.1.1 | MGYG000314508_44_2808_874 | -